Cardiolipin Biosynthesis CL(10:0/14:1(11Z)/22:1(9Z)/26:0) (PW004492)

Organism: Saccharomyces cerevisiae S288C
Source: YMDB

Reactions of these enzymes among the pathway's metabolites:
1. PA(10:0/14:1(11Z)) + Hydrogen Ion + Cytidine triphosphate => Pyrophosphate + CDP-DG(10:0/14:1(11Z)); enzyme: Phosphatidate cytidylyltransferase (CDS1), Phosphatidate cytidylyltransferase, mitochondrial (TAM41)
2. CDP-DG(10:0/14:1(11Z)) + Glycerol 3-phosphate => PGP(16:0/16:0) + Hydrogen Ion + Cytidine monophosphate; enzyme: CDP-diacylglycerol--glycerol-3-phosphate 3-phosphatidyltransferase (PGS1)
3. PGP(16:0/16:0) + water => phosphate + PG(16:0/16:0); enzyme: Phosphatidylglycerophosphatase GEP4, mitochondrial (GEP4)
4. PG(16:0/16:0) + CDP-DG(22:1(9Z)/26:0) => Cytidine monophosphate + Hydrogen Ion + CL(10:0/14:1(11Z)/22:1(9Z)/26:0); enzyme: Cardiolipin synthase (CRD1)
5. CL(10:0/14:1(11Z)/22:1(9Z)/26:0) => 1-MLCL(0:0/16:0/16:0/16:0); enzyme: Cld1p (N1P9W4)
6. 2-MLCL(16:0/16:0/16:0/0:0) => CL(10:0/14:1(11Z)/22:1(9Z)/26:0); enzyme: Taz1p (N1NWI7)

Proteins:
Probable 1-acyl-sn-glycerol-3-phosphate acyltransferase (SLC1, YDL052C, P33333); Glycerol-3-phosphate O-acyltransferase 1 (GPT1, YBL011W, P32784); Glycerol-3-phosphate O-acyltransferase 2 (GPT2, YKR067W, P36148); Lysophospholipid acyltransferase (ALE1, YOR175C, Q08548); CDP-diacylglycerol--glycerol-3-phosphate 3-phosphatidyltransferase (PGS1, YCL004W, P25578); Phosphatidate cytidylyltransferase (CDS1, YBR029C, P38221); Cardiolipin synthase (CRD1, YDL142C, Q07560); Lipase 5 (TGL5, YOR081C, Q12043); Lipase 4 (TGL4, YKR089C, P36165); Phosphatidylglycerophosphatase GEP4, mitochondrial (GEP4, YHR100C, P38812); Taz1p (N1NWI7); Cld1p (N1P9W4); Mitochondrial distribution and morphology protein 35 (MDM35, YKL053C-A, O60200); Mitochondrial distribution and morphology protein 10 (MDM10, YAL010C, P18409); Maintenance of mitochondrial morphology protein 1 (MMM1, YLL006W, P41800); Mitochondrial distribution and morphology protein 34 (MDM34, YGL219C, P53083); Phosphatidate cytidylyltransferase, mitochondrial (TAM41, YGR046W, P53230); Protein UPS1, mitochondrial (UPS1, YLR193C, Q05776); Lysophosphatidic acid:oleoyl-CoA acyltransferase 1 (LOA1, YPR139C, Q06508); Mitochondrial distribution and morphology protein 12 (MDM12, YOL009C, Q92328)

Metabolites:
Coenzyme A; Glycerol 3-phosphate; Pyrophosphate; LPA(16:0/0:0); Cytidine triphosphate; Palmityl-CoA; Dihydroxyacetone phosphate; Cytidine monophosphate; NADPH; NADP; hexadec-2-enoyl-CoA; palmitoyl-CoA; hydron; water; phosphate; PA(16:0/16:1(9Z)); CL(10:0/14:1(11Z)/22:1(9Z)/26:0); 1-MLCL(0:0/16:0/16:0/16:0); 2-MLCL(16:0/16:0/16:0/0:0); CDP-DG(10:0/14:1(11Z)); CDP-DG(22:1(9Z)/26:0); PA(10:0/14:1(11Z)); PGP(16:0/16:0); PG(16:0/16:0); Glycerone phosphate